AGORA2 Streptococcus sanguinis SK36: Transport, extracellular
Organism: Streptococcus sanguinis SK36
145 reactions and 103 genes.

1. 2-Demethylmenaquinone 8 uptake via ABC transporter
   2-Demethylmenaquinone 8 [extracellular space] + ATP [cytosol] + H2O [cytosol] => 2-Demethylmenaquinone 8 [cytosol] + ADP [cytosol] + H+ [cytosol] + phosphate [cytosol]

2. L-Dopa transport in via proton symport
   L-dopa [extracellular space] + H+ [extracellular space] => L-dopa [cytosol] + H+ [cytosol]

3. 4-aminobenzoic acid transport via proton symport
   4-Aminobenzoate [extracellular space] + H+ [extracellular space] => 4-Aminobenzoate [cytosol] + H+ [cytosol]

4. L-Dopa transport in via proton symport
   5-hydroxy-L-tryptophan [extracellular space] + H+ [extracellular space] => 5-hydroxy-L-tryptophan [cytosol] + H+ [cytosol]

5. Acetaldehyde Reversible Transport
   Acetaldehyde [extracellular space] <=> Acetaldehyde [cytosol]

6. N-acetylglucosamine transport via proton symport irreversible
   N-acetyl-D-glucosamine [extracellular space] + H+ [extracellular space] => N-acetyl-D-glucosamine [cytosol] + H+ [cytosol]

7. N-Acetyl-D-glucosamine transport via PEP:Pyr PTS, EC 2.7.1.69
   N-acetyl-D-glucosamine [extracellular space] + Phosphoenolpyruvate [cytosol] => N-acetyl-D-glucosamine 6-phosphate(2-) [cytosol] + Pyruvate [cytosol]
   Genes: unknown genes and g.1182.peg.1806

8. N-acetylneuraminic acid uptake via ABC transporter
   N-acetylneuraminate [extracellular space] + ATP [cytosol] + H2O [cytosol] => N-acetylneuraminate [cytosol] + ADP [cytosol] + H+ [cytosol] + phosphate [cytosol]

9. acetate transporter
   Acetate [extracellular space] <=> Acetate [cytosol]

10. adenine transport in via proton symport
   Adenine [extracellular space] + H+ [extracellular space] => Adenine [cytosol] + H+ [cytosol]

11. Adenosylcobalamin transport via ABC system
   Adenosylcobalamin [extracellular space] + ATP [cytosol] + H2O [cytosol] => Adenosylcobalamin [cytosol] + ADP [cytosol] + H+ [cytosol] + phosphate [cytosol]
   Genes: 388919.9.1500_55.peg

12. L-alanyl-L-aspartate transport via ABC system
   L-alanyl-L-aspartate [extracellular space] + ATP [cytosol] + H2O [cytosol] => ADP [cytosol] + L-alanyl-L-aspartate [cytosol] + H+ [cytosol] + phosphate [cytosol]
   Genes: g.1182.peg.480 or (g.1182.peg.1139 or g.1182.peg.725) or (g.1182.peg.612 or g.1182.peg.1003) or (g.1182.peg.660 or g.1182.peg.902 or g.1182.peg.1228 or g.1182.peg.767 or g.1182.peg.917 or g.1182.peg.1966)

13. L-alanyl-L-glutamine transport via ABC system
   L-alanyl-L-glutamine [extracellular space] + ATP [cytosol] + H2O [cytosol] => ADP [cytosol] + L-alanyl-L-glutamine [cytosol] + H+ [cytosol] + phosphate [cytosol]
   Genes: g.1182.peg.480 or (g.1182.peg.1139 or g.1182.peg.725) or (g.1182.peg.612 or g.1182.peg.1003) or (g.1182.peg.917 or g.1182.peg.767 or g.1182.peg.1966 or g.1182.peg.660 or g.1182.peg.902 or g.1182.peg.1228)

14. L-alanyl-L-glutamate transport via ABC system
   L-alanyl-L-glutamate [extracellular space] + ATP [cytosol] + H2O [cytosol] => ADP [cytosol] + L-alanyl-L-glutamate [cytosol] + H+ [cytosol] + phosphate [cytosol]
   Genes: g.1182.peg.480 or (g.1182.peg.725 or g.1182.peg.1139) or (g.1182.peg.612 or g.1182.peg.1003) or (g.1182.peg.767 or g.1182.peg.917 or g.1182.peg.1966 or g.1182.peg.660 or g.1182.peg.1228 or g.1182.peg.902)

15. L-alanylglycine transport via ABC system
   L-alanylglycine [extracellular space] + ATP [cytosol] + H2O [cytosol] => ADP [cytosol] + L-alanylglycine [cytosol] + H+ [cytosol] + phosphate [cytosol]
   Genes: g.1182.peg.480 or (g.1182.peg.1139 or g.1182.peg.725) or (g.1182.peg.612 or g.1182.peg.1003) or (g.1182.peg.660 or g.1182.peg.902 or g.1182.peg.1228 or g.1182.peg.767 or g.1182.peg.917 or g.1182.peg.1966)

16. L-alanyl-L-histidine transport via ABC system
   L-alanyl-L-histidine [extracellular space] + ATP [cytosol] + H2O [cytosol] => ADP [cytosol] + L-alanyl-L-histidine [cytosol] + H+ [cytosol] + phosphate [cytosol]
   Genes: g.1182.peg.480 or (g.1182.peg.725 or g.1182.peg.1139) or (g.1182.peg.612 or g.1182.peg.1003) or (g.1182.peg.1966 or g.1182.peg.767 or g.1182.peg.917 or g.1182.peg.1228 or g.1182.peg.902 or g.1182.peg.660)

17. L-alanyl-L-leucine transport via ABC system
   L-alanyl-L-leucine [extracellular space] + ATP [cytosol] + H2O [cytosol] => ADP [cytosol] + L-alanyl-L-leucine [cytosol] + H+ [cytosol] + phosphate [cytosol]
   Genes: g.1182.peg.480 or (g.1182.peg.725 or g.1182.peg.1139) or (g.1182.peg.1003 or g.1182.peg.612) or (g.1182.peg.902 or g.1182.peg.1228 or g.1182.peg.660 or g.1182.peg.1966 or g.1182.peg.767 or g.1182.peg.917)

18. L-alanyl-L-threonine transport via ABC system
   L-alanyl-L-threonine [extracellular space] + ATP [cytosol] + H2O [cytosol] => ADP [cytosol] + L-alanyl-L-threonine [cytosol] + H+ [cytosol] + phosphate [cytosol]
   Genes: g.1182.peg.480 or (g.1182.peg.1139 or g.1182.peg.725) or (g.1182.peg.612 or g.1182.peg.1003) or (g.1182.peg.1966 or g.1182.peg.767 or g.1182.peg.917 or g.1182.peg.902 or g.1182.peg.1228 or g.1182.peg.660)

19. L-Alanine Reversible Transport via Proton Symport
   L-alanine [extracellular space] + H+ [extracellular space] <=> L-alanine [cytosol] + H+ [cytosol]

20. arbutin transport via PEP:Pyr PTS
   Arbutin [extracellular space] + Phosphoenolpyruvate [cytosol] => Arbutin 6-phosphate [cytosol] + Pyruvate [cytosol]
   Genes: g.1182.peg.1393 and unknown gene and g.1182.peg.1393 and g.1182.peg.1806 and g.1182.peg.1393

21. L-arabinose transport via ABC system, EC 3.6.3.17
   L-arabinose [extracellular space] + ATP [cytosol] + H2O [cytosol] => ADP [cytosol] + L-arabinose [cytosol] + H+ [cytosol] + phosphate [cytosol]
   Genes: (g.1182.peg.2041 and g.1182.peg.2011 and g.1182.peg.2000) or (g.1182.peg.150 or g.1182.peg.2248 or g.1182.peg.1869 or g.1182.peg.1978)

22. L-arginine transport via ABC system, EC 3.6.3.21
   L-arginine [extracellular space] + ATP [cytosol] + H2O [cytosol] => ADP [cytosol] + L-arginine [cytosol] + H+ [cytosol] + phosphate [cytosol]
   Genes: 388919.9.1860_30.peg

23. Y+Lat2 Utilized Transport
   L-arginine [extracellular space] + Ornithine [cytosol] <=> L-arginine [cytosol] + Ornithine [extracellular space]
   Genes: 388919.9.710.peg

24. L arginine transport in via proton symport
   L-arginine [extracellular space] + H+ [extracellular space] => L-arginine [cytosol] + H+ [cytosol]

25. L-asparagine reversible transport via proton symport
   L-asparagine [extracellular space] + H+ [extracellular space] <=> L-asparagine [cytosol] + H+ [cytosol]

26. L-aspartate reversible transport via proton symport
   L-aspartate [extracellular space] + H+ [extracellular space] <=> L-aspartate [cytosol] + H+ [cytosol]

27. Calcium transport via proton antiport, irreversible
   calcium(2+) [extracellular space] + H+ [cytosol] => calcium(2+) [cytosol] + H+ [extracellular space]

28. Cob(1)alamin transport via ABC system, EC 3.6.3.33
   ATP [cytosol] + Cob(I)alamin [extracellular space] + H2O [cytosol] => ADP [cytosol] + Cob(I)alamin [cytosol] + H+ [cytosol] + phosphate [cytosol]
   Genes: unknown gene and g.1182.peg.229 and g.1182.peg.407 and g.1182.peg.323

29. Cob(II)alamin transport via ABC system
   ATP [cytosol] + Cob(II)alamin [extracellular space] + H2O [cytosol] => ADP [cytosol] + Cob(II)alamin [cytosol] + H+ [cytosol] + phosphate [cytosol]
   Genes: g.1182.peg.407 and g.1182.peg.229 and g.1182.peg.323

30. cellobiose transport via PEPPyr PTS
   cellobiose [extracellular space] + Phosphoenolpyruvate [cytosol] => 6-Phospho-beta-D-glucosyl-(1,4)-D-glucose [cytosol] + Pyruvate [cytosol]
   Genes: ((g.1182.peg.1598 or g.1182.peg.507 or g.1182.peg.1511) and (g.1182.peg.247 or g.1182.peg.1230 or g.1182.peg.1856)) or (g.1182.peg.1476 or g.1182.peg.1390 or g.1182.peg.966)

31. L-cysteinylglycine transport via ABC system
   ATP [cytosol] + L-cysteinylglycine [extracellular space] + H2O [cytosol] => ADP [cytosol] + L-cysteinylglycine [cytosol] + H+ [cytosol] + phosphate [cytosol]
   Genes: g.1182.peg.480 or (g.1182.peg.725 or g.1182.peg.1139) or (g.1182.peg.1003 or g.1182.peg.612) or (g.1182.peg.660 or g.1182.peg.1228 or g.1182.peg.902 or g.1182.peg.917 or g.1182.peg.767 or g.1182.peg.1966)

32. CO2 Transporter via Diffusion
   CO2 [extracellular space] <=> CO2 [cytosol]

33. cobalt transport in/out via permease (no H+)
   Co2+ [cytosol] <=> Co2+ [extracellular space]
   Genes: g.1182.peg.1049

34. L-cysteine transport via ABC system, EC 3.6.3.21
   ATP [cytosol] + L-cysteine [extracellular space] + H2O [cytosol] => ADP [cytosol] + L-cysteine [cytosol] + H+ [cytosol] + phosphate [cytosol]
   Genes: 388919.9.1773_20.peg

35. M-diaminopimelic acid ABC transport
   meso-2,6-Diaminoheptanedioate [extracellular space] + ATP [cytosol] + H2O [cytosol] => meso-2,6-Diaminoheptanedioate [cytosol] + ADP [cytosol] + H+ [cytosol] + phosphate [cytosol]

36. Gemcitabine (2,2-difluorodeoxycytidine) Purine nucleoside ABC transporter
   ATP [cytosol] + Gemcitabine [extracellular space] + H2O [cytosol] => ADP [cytosol] + Gemcitabine [cytosol] + H+ [cytosol] + phosphate [cytosol]
   Genes: 388919.9.985_22.peg or 388919.9.986_23.peg or 388919.9.987_24.peg or 388919.9.988_25.peg

37. 2,2-Difluorodeoxyuridine export
   2,2-Difluorodeoxyuridine [cytosol] => 2,2-Difluorodeoxyuridine [extracellular space]
   Genes: 388919.9.985_22.peg or 388919.9.986_23.peg or 388919.9.987_24.peg or 388919.9.988_25.peg

38. Dopamine transport out via proton symport
   Dopamine [cytosol] + H+ [cytosol] => Dopamine [extracellular space] + H+ [extracellular space]

39. Ethanolamine transport in via proton symport
   Ethanolamine [extracellular space] + H+ [extracellular space] => Ethanolamine [cytosol] + H+ [cytosol]
   Genes: g.1182.peg.1421

40. ethanol reversible transport via proton symport
   Ethanol [extracellular space] + H+ [extracellular space] <=> Ethanol [cytosol] + H+ [cytosol]

41. iron (III) transport via ABC system, EC 3.6.3.30
   ATP [cytosol] + Fe3+ [extracellular space] + H2O [cytosol] => ADP [cytosol] + Fe3+ [cytosol] + H+ [cytosol] + phosphate [cytosol]

42. iron III transport
   Fe3+ [extracellular space] => Fe3+ [cytosol]
   Genes: g.1182.peg.518 and g.1182.peg.647

43. formate transport via diffusion
   Formate [extracellular space] <=> Formate [cytosol]

44. D-fructose transport via PEP:Pyr PTS
   D-Fructose [extracellular space] + Phosphoenolpyruvate [cytosol] => D-Fructose 1-phosphate [cytosol] + Pyruvate [cytosol]
   Genes: g.1182.peg.606 and g.1182.peg.1806 and unknown gene and g.1182.peg.606 and g.1182.peg.606

45. Galactitol transport via PEP:Pyr PTS
   galactitol [extracellular space] + Phosphoenolpyruvate [cytosol] => Galactitol 1-phosphate [cytosol] + Pyruvate [cytosol]
   Genes: g.1182.peg.1364 and unknown gene and g.1182.peg.1806 and unknown genes

46. D-galactose transport via ABC system, EC 3.6.3.17
   ATP [cytosol] + D-Galactose [extracellular space] + H2O [cytosol] => ADP [cytosol] + D-Galactose [cytosol] + H+ [cytosol] + phosphate [cytosol]

47. Galactose Transport (Uniport)
   D-Galactose [extracellular space] <=> D-Galactose [cytosol]

48. D-glucosamine transport via PEP:Pyr PTS
   D-Glucosamine [extracellular space] + Phosphoenolpyruvate [cytosol] => D-Glucosamine 6-phosphate [cytosol] + Pyruvate [cytosol]
   Genes: unknown gene and g.1182.peg.1806

49. D-glucose transport via ABC system, EC 3.6.3.17
   ATP [cytosol] + D-glucose [extracellular space] + H2O [cytosol] => ADP [cytosol] + D-glucose [cytosol] + H+ [cytosol] + phosphate [cytosol]
   Genes: (g.1182.peg.2011 and g.1182.peg.2000 and g.1182.peg.2041) or (g.1182.peg.1978 or g.1182.peg.1869 or g.1182.peg.150 or g.1182.peg.2248)

50. D-glucose transport via PEP:Pyr PTS
   D-glucose [extracellular space] + Phosphoenolpyruvate [cytosol] => D-Glucose 6-phosphate [cytosol] + Pyruvate [cytosol]
   Genes: unknown genes and g.1182.peg.1806 and unknown genes or (g.1182.peg.954 and g.1182.peg.954)

51. L-glutamine transport via ABC system, EC 3.6.3.21
   ATP [cytosol] + L-glutamine [extracellular space] + H2O [cytosol] => ADP [cytosol] + L-glutamine [cytosol] + H+ [cytosol] + phosphate [cytosol]
   Genes: 388919.9.1292_26_26_25.peg or 388919.9.1292_26_26_25.peg or 388919.9.1293_24.peg

52. L-glutamate transport via proton symport, reversible
   L-glutamate [extracellular space] + H+ [extracellular space] <=> L-glutamate [cytosol] + H+ [cytosol]

53. Glycyl-L-asparagine transport via ABC system
   ATP [cytosol] + Glycyl-L-asparagine [extracellular space] + H2O [cytosol] => ADP [cytosol] + Glycyl-L-asparagine [cytosol] + H+ [cytosol] + phosphate [cytosol]
   Genes: g.1182.peg.480 or (g.1182.peg.725 or g.1182.peg.1139) or (g.1182.peg.1003 or g.1182.peg.612) or (g.1182.peg.902 or g.1182.peg.1228 or g.1182.peg.660 or g.1182.peg.1966 or g.1182.peg.917 or g.1182.peg.767)

54. Glycyl-L-aspartate transport via ABC system
   ATP [cytosol] + Glycyl-L-aspartate [extracellular space] + H2O [cytosol] => ADP [cytosol] + Glycyl-L-aspartate [cytosol] + H+ [cytosol] + phosphate [cytosol]
   Genes: g.1182.peg.480 or (g.1182.peg.1139 or g.1182.peg.725) or (g.1182.peg.1003 or g.1182.peg.612) or (g.1182.peg.902 or g.1182.peg.1228 or g.1182.peg.660 or g.1182.peg.1966 or g.1182.peg.767 or g.1182.peg.917)

55. Glycine betaine transport via ABC system
   ATP [cytosol] + glycine betaine [extracellular space] + H2O [cytosol] => ADP [cytosol] + glycine betaine [cytosol] + H+ [cytosol] + phosphate [cytosol]
   Genes: g.1182.peg.1893

56. Gly-Cys ABC transporter
   ATP [cytosol] + Gly-Cys [extracellular space] + H2O [cytosol] => ADP [cytosol] + Gly-Cys [cytosol] + H+ [cytosol] + phosphate [cytosol]
   Genes: g.1182.peg.480 or (g.1182.peg.1139 or g.1182.peg.725) or (g.1182.peg.1003 or g.1182.peg.612) or (g.1182.peg.660 or g.1182.peg.902 or g.1182.peg.1228 or g.1182.peg.767 or g.1182.peg.917 or g.1182.peg.1966)

57. Glycerol Transport via Channel
   Glycerol [cytosol] <=> Glycerol [extracellular space]
   Genes: g.1182.peg.365 or g.1182.peg.1178

58. Glycyl-L-glutamine transport via ABC system
   ATP [cytosol] + Glycyl-L-glutamine [extracellular space] + H2O [cytosol] => ADP [cytosol] + Glycyl-L-glutamine [cytosol] + H+ [cytosol] + phosphate [cytosol]
   Genes: g.1182.peg.480 or (g.1182.peg.725 or g.1182.peg.1139) or (g.1182.peg.612 or g.1182.peg.1003) or (g.1182.peg.1228 or g.1182.peg.902 or g.1182.peg.660 or g.1182.peg.1966 or g.1182.peg.917 or g.1182.peg.767)

59. Glycyl-L-glutamate transport via ABC system
   ATP [cytosol] + Glycyl-L-glutamate [extracellular space] + H2O [cytosol] => ADP [cytosol] + Glycyl-L-glutamate [cytosol] + H+ [cytosol] + phosphate [cytosol]
   Genes: g.1182.peg.480 or (g.1182.peg.725 or g.1182.peg.1139) or (g.1182.peg.1003 or g.1182.peg.612) or (g.1182.peg.902 or g.1182.peg.1228 or g.1182.peg.660 or g.1182.peg.1966 or g.1182.peg.767 or g.1182.peg.917)

60. Transport of Glycylleucine by the Apical Pept1 Amino Acid Transporters
   Glycylleucine [extracellular space] + H+ [extracellular space] => Glycylleucine [cytosol] + H+ [cytosol]
   Genes: g.1182.peg.480 or (g.1182.peg.725 or g.1182.peg.1139) or (g.1182.peg.1003 or g.1182.peg.612) or (g.1182.peg.1228 or g.1182.peg.902 or g.1182.peg.660 or g.1182.peg.1966 or g.1182.peg.917 or g.1182.peg.767)

61. Glycyl-L-methionine transport via ABC system
   ATP [cytosol] + Glycyl-L-methionine [extracellular space] + H2O [cytosol] => ADP [cytosol] + Glycyl-L-methionine [cytosol] + H+ [cytosol] + phosphate [cytosol]
   Genes: g.1182.peg.480 or (g.1182.peg.1139 or g.1182.peg.725) or (g.1182.peg.1003 or g.1182.peg.612) or (g.1182.peg.902 or g.1182.peg.1228 or g.1182.peg.660 or g.1182.peg.1966 or g.1182.peg.917 or g.1182.peg.767)

62. Glycyl-L-phenylalanine transport via ABC system
   ATP [cytosol] + Glycylphenylalanine [extracellular space] + H2O [cytosol] => ADP [cytosol] + Glycylphenylalanine [cytosol] + H+ [cytosol] + phosphate [cytosol]
   Genes: g.1182.peg.480 or (g.1182.peg.1139 or g.1182.peg.725) or (g.1182.peg.612 or g.1182.peg.1003) or (g.1182.peg.660 or g.1182.peg.902 or g.1182.peg.1228 or g.1182.peg.767 or g.1182.peg.917 or g.1182.peg.1966)

63. Glycyl-L-proline transport via ABC system
   ATP [cytosol] + Glycylproline [extracellular space] + H2O [cytosol] => ADP [cytosol] + Glycylproline [cytosol] + H+ [cytosol] + phosphate [cytosol]
   Genes: g.1182.peg.480 or (g.1182.peg.725 or g.1182.peg.1139) or (g.1182.peg.1003 or g.1182.peg.612) or (g.1182.peg.902 or g.1182.peg.1228 or g.1182.peg.660 or g.1182.peg.1966 or g.1182.peg.917 or g.1182.peg.767)

64. Glycyl-L-tyrosine transport via ABC system
   ATP [cytosol] + Glycyl-L-tyrosine [extracellular space] + H2O [cytosol] => ADP [cytosol] + Glycyl-L-tyrosine [cytosol] + H+ [cytosol] + phosphate [cytosol]
   Genes: g.1182.peg.480 or (g.1182.peg.725 or g.1182.peg.1139) or (g.1182.peg.612 or g.1182.peg.1003) or (g.1182.peg.660 or g.1182.peg.1228 or g.1182.peg.902 or g.1182.peg.917 or g.1182.peg.767 or g.1182.peg.1966)

65. guanine transport in via proton symport
   Guanine [extracellular space] + H+ [extracellular space] => Guanine [cytosol] + H+ [cytosol]

66. Hydrogen Peroxide Transport via Diffusion
   Hydrogen peroxide [extracellular space] <=> Hydrogen peroxide [cytosol]

67. H2O Transport via Diffusion
   H2O [extracellular space] <=> H2O [cytosol]

68. Heme transport via ABC system, EC 3.6.3.41
   ATP [cytosol] + H2O [cytosol] + Protoheme [extracellular space] => ADP [cytosol] + H+ [cytosol] + Protoheme [cytosol] + phosphate [cytosol]

69. L-histidine reversible transport via proton symport
   H+ [extracellular space] + L-histidine [extracellular space] <=> H+ [cytosol] + L-histidine [cytosol]

70. Hydroxymethylpyrimidine transport via ABC
   4-Amino-5-hydroxymethyl-2-methylpyrimidine [extracellular space] + ATP [cytosol] + H2O [cytosol] => 4-Amino-5-hydroxymethyl-2-methylpyrimidine [cytosol] + ADP [cytosol] + H+ [cytosol] + phosphate [cytosol]
   Genes: 388919.9.1896.peg

71. Lactulose transport via proton symport
   H+ [extracellular space] + Lactulose [extracellular space] <=> H+ [cytosol] + Lactulose [cytosol]

72. Lactose transport via PEP:Pyr PTS, EC 2.8.3.1
   Lactose [extracellular space] + Phosphoenolpyruvate [cytosol] => Lactose 6-phosphate [cytosol] + Pyruvate [cytosol]
   Genes: g.1182.peg.433 or g.1182.peg.339 or g.1182.peg.433

73. L-leucine transport via ABC system
   ATP [cytosol] + H2O [cytosol] + L-leucine [extracellular space] => ADP [cytosol] + H+ [cytosol] + L-leucine [cytosol] + phosphate [cytosol]
   Genes: 388919.9.1634_24.peg or 388919.9.1635_25.peg or 388919.9.1636_26.peg or 388919.9.1637_23.peg or 388919.9.1638_22.peg

74. L-leucine reversible transport via proton symport
   H+ [extracellular space] + L-leucine [extracellular space] <=> H+ [cytosol] + L-leucine [cytosol]
   Genes: g.1182.peg.732

75. L-lysine reversible transport via proton symport
   H+ [extracellular space] + L-lysine [extracellular space] <=> H+ [cytosol] + L-lysine [cytosol]
   Genes: 388919.9.1861_25.peg

76. L-Lactate Reversible Transport via Proton Symport
   H+ [extracellular space] + L-lactate [extracellular space] <=> H+ [cytosol] + L-lactate [cytosol]

77. maltohexaose transport via ABC system
   ATP [cytosol] + H2O [cytosol] + Maltohexaose [extracellular space] => ADP [cytosol] + H+ [cytosol] + Maltohexaose [cytosol] + phosphate [cytosol]
   Genes: g.1182.peg.974 or g.1182.peg.391 or g.1182.peg.95

78. Maltotriose transport via ABC system, EC 3.6.3
   ATP [cytosol] + H2O [cytosol] + maltotriose [extracellular space] => ADP [cytosol] + H+ [cytosol] + maltotriose [cytosol] + phosphate [cytosol]
   Genes: g.1182.peg.974 and g.1182.peg.391 and g.1182.peg.95 and unknown gene

79. maltose transport via ABC system, EC 3.6.3.19
   ATP [cytosol] + H2O [cytosol] + Maltose [extracellular space] => ADP [cytosol] + H+ [cytosol] + Maltose [cytosol] + phosphate [cytosol]
   Genes: (g.1182.peg.2041 and g.1182.peg.2000 and g.1182.peg.2011) or (g.1182.peg.1869 or g.1182.peg.1978 or g.1182.peg.150 or g.1182.peg.2248) or (g.1182.peg.95 and g.1182.peg.391 and g.1182.peg.974)

80. maltose transport via PEP:Pyr PTS
   Maltose [extracellular space] + Phosphoenolpyruvate [cytosol] => Maltose 6-phosphate [cytosol] + Pyruvate [cytosol]
   Genes: g.1182.peg.1806 and g.1182.peg.954 and unknown gene and g.1182.peg.954

81. mannotriose transport via ABC transporter
   ATP [cytosol] + H2O [cytosol] + mannotriose (beta-1,4) [extracellular space] => ADP [cytosol] + H+ [cytosol] + mannotriose (beta-1,4) [cytosol] + phosphate [cytosol]

82. mannose transport via ABC transporter
   ATP [cytosol] + H2O [cytosol] + D-Mannose [extracellular space] => ADP [cytosol] + H+ [cytosol] + D-Mannose [cytosol] + phosphate [cytosol]

83. D-mannose transport via PEP:Pyr PTS
   D-Mannose [extracellular space] + Phosphoenolpyruvate [cytosol] => D-Mannose 6-phosphate [cytosol] + Pyruvate [cytosol]
   Genes: g.1182.peg.553 or (g.1182.peg.834 and unknown gene and g.1182.peg.1806 and g.1182.peg.399 and g.1182.peg.834)

84. L-methionyl-L-alanine transport via ABC system
   ATP [cytosol] + H2O [cytosol] + L-methionyl-L-alanine [extracellular space] => ADP [cytosol] + H+ [cytosol] + L-methionyl-L-alanine [cytosol] + phosphate [cytosol]
   Genes: g.1182.peg.480 or (g.1182.peg.1139 or g.1182.peg.725) or (g.1182.peg.1003 or g.1182.peg.612) or (g.1182.peg.1966 or g.1182.peg.767 or g.1182.peg.917 or g.1182.peg.1228 or g.1182.peg.902 or g.1182.peg.660)

85. D-methionine transport via ABC system
   ATP [cytosol] + H2O [cytosol] + D-Methionine [extracellular space] => ADP [cytosol] + H+ [cytosol] + D-Methionine [cytosol] + phosphate [cytosol]
   Genes: g.1182.peg.1702 and g.1182.peg.1895 and unknown gene

86. L-methionine S-oxide transport via ABC system
   ATP [cytosol] + H2O [cytosol] + L-Methionine Sulfoxide [extracellular space] => ADP [cytosol] + H+ [cytosol] + L-Methionine Sulfoxide [cytosol] + phosphate [cytosol]
   Genes: g.1182.peg.1895 and unknown gene and g.1182.peg.1702

87. L-methionine R-oxide transport via ABC system
   ATP [cytosol] + H2O [cytosol] + L-methionine-R-sulfoxide [extracellular space] => ADP [cytosol] + H+ [cytosol] + L-methionine-R-sulfoxide [cytosol] + phosphate [cytosol]
   Genes: g.1182.peg.1702 and g.1182.peg.1895 and unknown gene

88. L-methionine transport via ABC system
   ATP [cytosol] + H2O [cytosol] + L-methionine [extracellular space] => ADP [cytosol] + H+ [cytosol] + L-methionine [cytosol] + phosphate [cytosol]
   Genes: 388919.9.572_26.peg or 388919.9.581_28.peg

89. Menaquinone Secretion/ Uptake (Menaquinone 8)
   Menaquinone 8 [cytosol] <=> Menaquinone 8 [extracellular space]

90. mannitol transport via PEP:Pyr PTS
   D-Mannitol [extracellular space] + Phosphoenolpyruvate [cytosol] => D-Mannitol 1-phosphate [cytosol] + Pyruvate [cytosol]
   Genes: g.1182.peg.1806 and unknown genes

91. manganese transport via ABC system, EC 3.6.3.35
   ATP [cytosol] + H2O [cytosol] + Mn2+ [extracellular space] => ADP [cytosol] + H+ [cytosol] + Mn2+ [cytosol] + phosphate [cytosol]
   Genes: g.1182.peg.1477 and g.1182.peg.1275 and unknown genes

92. Nicotinic acid transport in via ABC transporter
   ATP [cytosol] + H2O [cytosol] + Nicotinate [extracellular space] => ADP [cytosol] + H+ [cytosol] + Nicotinate [cytosol] + phosphate [cytosol]
   Genes: 388919.9.1282.peg

93. Nicotinamide transport by proton symport reversible
   H+ [cytosol] + Nicotinamide [cytosol] <=> H+ [extracellular space] + Nicotinamide [extracellular space]

94. Transport of Ammonium ion, EC 3.2.1.18
   Ammonium [extracellular space] <=> Ammonium [cytosol]

95. NMN permease
   NMN [extracellular space] => NMN [cytosol]
   Genes: 388919.9.1253_8.peg or 388919.9.2079_8.peg

96. O2 Transport (Diffusion)
   O2 [extracellular space] <=> O2 [cytosol]

97. Fatty Acid Transport via Diffusion
   octadecanoate (n-C18:0) [extracellular space] <=> octadecanoate (n-C18:0) [cytosol]

98. phosphate transport via ABC system, EC 3.6.3.27
   ATP [cytosol] + H2O [cytosol] + phosphate [extracellular space] => ADP [cytosol] + H+ [cytosol] + 2 phosphate [cytosol]
   Genes: g.1182.peg.2108 and (g.1182.peg.2180 or g.1182.peg.2044) and g.1182.peg.2154 and g.1182.peg.2072

99. Pantothenate transport via ECF transporter
   ATP [cytosol] + H2O [cytosol] + (R)-Pantothenate [extracellular space] => ADP [cytosol] + H+ [cytosol] + phosphate [cytosol] + (R)-Pantothenate [cytosol]

100. L-proline transport via ABC system
   ATP [cytosol] + H2O [cytosol] + L-proline [extracellular space] => ADP [cytosol] + H+ [cytosol] + phosphate [cytosol] + L-proline [cytosol]
   Genes: g.1182.peg.1893

101. Pyridoxamine transport via ECF transporter
   ATP [cytosol] + H2O [cytosol] + Pyridoxamine [extracellular space] => ADP [cytosol] + H+ [cytosol] + phosphate [cytosol] + Pyridoxamine [cytosol]

102. Pyridoxine transport via ECF transporter
   ATP [cytosol] + H2O [cytosol] + Pyridoxine [extracellular space] => ADP [cytosol] + H+ [cytosol] + phosphate [cytosol] + Pyridoxine [cytosol]
   Genes: 388919.9.1329_17.peg

103. Pyridoxal transport via ECF transporter
   ATP [cytosol] + H2O [cytosol] + Pyridoxal [extracellular space] => ADP [cytosol] + H+ [cytosol] + phosphate [cytosol] + Pyridoxal [cytosol]

104. Ubiquinone-8 uptake via ABC transporter
   ATP [cytosol] + H2O [cytosol] + Ubiquinone-8 [extracellular space] => ADP [cytosol] + H+ [cytosol] + phosphate [cytosol] + Ubiquinone-8 [cytosol]

105. riboflavin transport in via proton symport reversible
   H+ [extracellular space] + Riboflavin [extracellular space] <=> H+ [cytosol] + Riboflavin [cytosol]
   Genes: g.1182.peg.492

106. Riboflavin Transport (ATP Dependent)
   ATP [cytosol] + H2O [cytosol] + Riboflavin [extracellular space] => ADP [cytosol] + H+ [cytosol] + phosphate [cytosol] + Riboflavin [cytosol]
   Genes: 388919.9.1680.peg

107. salicin transport via PEP:Pyr PTS
   Phosphoenolpyruvate [cytosol] + Salicin [extracellular space] => Pyruvate [cytosol] + Salicin 6-phosphate [cytosol]
   Genes: g.1182.peg.1393 and unknown gene and g.1182.peg.1806 and g.1182.peg.1393 and g.1182.peg.1393

108. D sorbitol transport via PEPPyr PTS
   Phosphoenolpyruvate [cytosol] + D-glucitol [extracellular space] => Pyruvate [cytosol] + D-Sorbitol 6-phosphate [cytosol]
   Genes: unknown genes and g.1182.peg.1806

109. L-serine reversible transport via proton symport
   H+ [extracellular space] + L-serine [extracellular space] <=> H+ [cytosol] + L-serine [cytosol]

110. Siroheme transport via ABC system
   ATP [cytosol] + H2O [cytosol] + Siroheme [extracellular space] => ADP [cytosol] + H+ [cytosol] + phosphate [cytosol] + Siroheme [cytosol]

111. sulfate transport in via proton symport
   H+ [extracellular space] + sulfate [extracellular space] <=> H+ [cytosol] + sulfate [cytosol]

112. spermidine transport via ABC system, EC 3.6.3.31
   ATP [cytosol] + H2O [cytosol] + Spermidine [extracellular space] => ADP [cytosol] + H+ [cytosol] + phosphate [cytosol] + Spermidine [cytosol]
   Genes: unknown genes and g.1182.peg.2179 and unknown gene

113. Dopamine transport out via proton symport
   H+ [cytosol] + Serotonin [cytosol] => H+ [extracellular space] + Serotonin [extracellular space]

114. stachyose transport via ABC system (import)
   ATP [cytosol] + H2O [cytosol] + Stachyose [extracellular space] => ADP [cytosol] + H+ [cytosol] + phosphate [cytosol] + Stachyose [cytosol]

115. succinate transport via proton symport
   H+ [extracellular space] + Succinate [extracellular space] <=> H+ [cytosol] + Succinate [cytosol]

116. sucrose transport via PEP:Pyr PTS, EC 2.7.1.69
   Phosphoenolpyruvate [cytosol] + Sucrose [extracellular space] => Pyruvate [cytosol] + Sucrose 6-phosphate [cytosol]
   Genes: g.1182.peg.1806 and unknown gene and g.1182.peg.1140 and g.1182.peg.1140

117. thiamine transport via ABC system
   ATP [cytosol] + H2O [cytosol] + Thiamin [extracellular space] => ADP [cytosol] + H+ [cytosol] + phosphate [cytosol] + Thiamin [cytosol]
   Genes: 388919.9.195_25.peg or 388919.9.2232_42.peg or 388919.9.2233_23.peg or 388919.9.2234_24.peg

118. L-threonine reversible transport via proton symport
   H+ [extracellular space] + L-threonine [extracellular space] <=> H+ [cytosol] + L-threonine [cytosol]

119. trehalose transport via PEP:Pyr PTS, EC 2.7.1.69
   Phosphoenolpyruvate [cytosol] + Trehalose [extracellular space] => Pyruvate [cytosol] + alpha,alpha-Trehalose 6-phosphate [cytosol]
   Genes: unknown gene and g.1182.peg.274 and g.1182.peg.1806 and g.1182.peg.274

120. Tryptamine transport out via proton symport
   H+ [cytosol] + Tryptamine [cytosol] => H+ [extracellular space] + Tryptamine [extracellular space]

121. uracil transport in via proton symport
   H+ [extracellular space] + uracil [extracellular space] => H+ [cytosol] + uracil [cytosol]
   Genes: g.1182.peg.523

122. Urea Transport via Facilitate Diffusion
   Urea [extracellular space] <=> Urea [cytosol]

123. Major Facilitator(MFS) TCDB:2.A.1.14.6
   Chloride [extracellular space] <=> Chloride [cytosol]

124. cadmium transport out via antiport, reversible
   Cadmium [cytosol] + H+ [extracellular space] + potassium [extracellular space] <=> Cadmium [extracellular space] + H+ [cytosol] + potassium [cytosol]
   Genes: g.1182.peg.1672

125. potassium transport via uniport reversible (facilitated diffusion)
   potassium [extracellular space] <=> potassium [cytosol]

126. potassium proton antiporter irreversible
   H+ [extracellular space] + potassium [cytosol] => H+ [cytosol] + potassium [extracellular space]
   Genes: g.1182.peg.806 or g.1182.peg.519 or (g.1182.peg.879 or g.1182.peg.715)

127. Zinc transport out via antiport
   H+ [extracellular space] + potassium [extracellular space] + Zinc [cytosol] <=> H+ [cytosol] + potassium [cytosol] + Zinc [extracellular space]
   Genes: g.1182.peg.1672

128. zinc transport via ABC system, EC 3.6.3.5
   ATP [cytosol] + H2O [cytosol] + Zinc [extracellular space] => ADP [cytosol] + H+ [cytosol] + phosphate [cytosol] + Zinc [cytosol]
   Genes: unknown gene and g.1182.peg.882 and unknown gene

129. Copper transport via ABC system, EC 3.6.3.4
   ATP [cytosol] + Cu2+ [extracellular space] + H2O [cytosol] => ADP [cytosol] + Cu2+ [cytosol] + H+ [cytosol] + phosphate [cytosol]
   Genes: g.1182.peg.197

130. Copper export via ATPase, EC 3.6.3, 3.6.3.4
   ATP [cytosol] + Cu2+ [cytosol] + H2O [cytosol] => ADP [cytosol] + Cu2+ [extracellular space] + H+ [cytosol] + phosphate [cytosol]
   Genes: g.1182.peg.197

131. Folate Transport by ABCa11
   ATP [cytosol] + Folate [cytosol] + H2O [cytosol] => ADP [cytosol] + Folate [extracellular space] + H+ [cytosol] + phosphate [cytosol]
   Genes: 388919.9.2246_26.peg or 388919.9.2248_27.peg

132. Folate Transport via Proton Symport
   Folate [extracellular space] + H+ [extracellular space] <=> Folate [cytosol] + H+ [cytosol]

133. L-isoleucine transport via ABC system
   ATP [cytosol] + H2O [cytosol] + L-isoleucine [extracellular space] => ADP [cytosol] + H+ [cytosol] + L-isoleucine [cytosol] + phosphate [cytosol]
   Genes: 388919.9.1634_24.peg or 388919.9.1635_25.peg or 388919.9.1636_26.peg or 388919.9.1637_23.peg or 388919.9.1638_22.peg

134. Transport of L-Isoleucine  via Diffusion
   L-isoleucine [extracellular space] <=> L-isoleucine [cytosol]
   Genes: 388919.9.309_29.peg

135. Amino Acid-Polyamine-Organocation (Apc) Tcdb:2.A.3.8.1
   L-isoleucine [cytosol] + L-tryptophan [extracellular space] <=> L-isoleucine [extracellular space] + L-tryptophan [cytosol]

136. L isoleucine transport in via proton symport
   H+ [extracellular space] + L-isoleucine [extracellular space] => H+ [cytosol] + L-isoleucine [cytosol]
   Genes: g.1182.peg.732

137. magnesium transport via ABC system, EC 3.6.3.2
   ATP [cytosol] + H2O [cytosol] + magnesium [extracellular space] => ADP [cytosol] + H+ [cytosol] + magnesium [cytosol] + phosphate [cytosol]

138. magnesium transport in/out via permease (no H+)
   magnesium [cytosol] <=> magnesium [extracellular space]
   Genes: g.1182.peg.1049

139. Putrescine-ABC transport, EC 3.6.3.31
   ATP [cytosol] + H2O [cytosol] + Putrescine [extracellular space] => ADP [cytosol] + H+ [cytosol] + phosphate [cytosol] + Putrescine [cytosol]
   Genes: unknown genes and g.1182.peg.2179 and unknown genes

140. putrescine excretion (cytosol to extracellular)
   Putrescine [cytosol] => Putrescine [extracellular space]

141. L-valine transport via ABC system
   ATP [cytosol] + H2O [cytosol] + L-valine [extracellular space] => ADP [cytosol] + H+ [cytosol] + phosphate [cytosol] + L-valine [cytosol]
   Genes: 388919.9.1634_24.peg or 388919.9.1635_25.peg or 388919.9.1636_26.peg or 388919.9.1637_23.peg or 388919.9.1638_22.peg

142. L-Valine Transport via Diffusion (Extracellular to Cytosol)
   L-valine [extracellular space] <=> L-valine [cytosol]
   Genes: 388919.9.309_29.peg

143. Amino Acid-Polyamine-Organocation (Apc) Tcdb:2.A.3.8.1
   L-phenylalanine [extracellular space] + L-valine [cytosol] <=> L-phenylalanine [cytosol] + L-valine [extracellular space]

144. L valine transport in via proton symport
   H+ [extracellular space] + L-valine [extracellular space] => H+ [cytosol] + L-valine [cytosol]
   Genes: g.1182.peg.732

145. Amino Acid-Polyamine-Organocation (Apc) Tcdb:2.A.3.8.1
   L-tyrosine [extracellular space] + L-valine [cytosol] <=> L-tyrosine [cytosol] + L-valine [extracellular space]

Genes: g.1182.peg.1806, 388919.9.1500_55.peg, g.1182.peg.480, g.1182.peg.1139, g.1182.peg.725, g.1182.peg.612, g.1182.peg.1003, g.1182.peg.660, g.1182.peg.902, g.1182.peg.1228, g.1182.peg.767, g.1182.peg.917, g.1182.peg.1966, g.1182.peg.1393, g.1182.peg.2041, g.1182.peg.2011, g.1182.peg.2000, g.1182.peg.150, g.1182.peg.2248, g.1182.peg.1869, g.1182.peg.1978, 388919.9.1860_30.peg, g.1182.peg.229, g.1182.peg.407, g.1182.peg.323, g.1182.peg.1672, g.1182.peg.1598, g.1182.peg.507, g.1182.peg.1511, g.1182.peg.247, g.1182.peg.1230, g.1182.peg.1856, g.1182.peg.1476, g.1182.peg.1390, g.1182.peg.966, g.1182.peg.1049, 388919.9.1773_20.peg, g.1182.peg.197, 388919.9.985_22.peg, 388919.9.986_23.peg, 388919.9.987_24.peg, 388919.9.988_25.peg, g.1182.peg.1421, g.1182.peg.518, g.1182.peg.647, 388919.9.2246_26.peg, 388919.9.2248_27.peg, g.1182.peg.606, g.1182.peg.1364, g.1182.peg.954, 388919.9.1292_26_26_25.peg, 388919.9.1293_24.peg, g.1182.peg.1893, g.1182.peg.365, g.1182.peg.1178, 388919.9.1896.peg, 388919.9.1634_24.peg, 388919.9.1635_25.peg, 388919.9.1636_26.peg, 388919.9.1637_23.peg, 388919.9.1638_22.peg, g.1182.peg.732, 388919.9.309_29.peg, g.1182.peg.806, g.1182.peg.519, g.1182.peg.879, g.1182.peg.715, g.1182.peg.433, g.1182.peg.339, 388919.9.1861_25.peg, g.1182.peg.974, g.1182.peg.391, g.1182.peg.95, g.1182.peg.553, g.1182.peg.834, g.1182.peg.399, g.1182.peg.1702, g.1182.peg.1895, 388919.9.572_26.peg, 388919.9.581_28.peg, g.1182.peg.1477, g.1182.peg.1275, 388919.9.1282.peg, 388919.9.1253_8.peg, 388919.9.2079_8.peg, g.1182.peg.2108, g.1182.peg.2180, g.1182.peg.2044, g.1182.peg.2154, g.1182.peg.2072, g.1182.peg.2179, 388919.9.1329_17.peg, g.1182.peg.492, 388919.9.1680.peg, g.1182.peg.1140, 388919.9.195_25.peg, 388919.9.2232_42.peg, 388919.9.2233_23.peg, 388919.9.2234_24.peg, g.1182.peg.274, g.1182.peg.523, g.1182.peg.882, 388919.9.710.peg